One subsystem of blankName (saracardoso/Metabolic_Models), a genome-scale metabolic model of Homo sapiens: 75 reactions and 53 genes.

1. MAR02472, EC 1.14.19.-
   H+ + linolenoyl-CoA + NADPH + O2 → (6Z,9Z,12Z,15Z)-octadecatetraenoyl-CoA + 2 H2O + NADP+  (cytosol)
   Genes: FADS2 or FADS1 or FADS3

2. MAR02475, EC 2.3.1.199
   (6Z,9Z,12Z,15Z)-octadecatetraenoyl-CoA + H+ + malonyl-CoA → 3-keto-eicosa-8,11,14,17-all-cis-tetraenoyl-CoA + CO2 + CoA  (cytosol)
   Genes: ELOVL5 or ELOVL1 or ELOVL4 or ELOVL3 or ELOVL7 or ELOVL6 or ELOVL2
   Evidence: PMID 10970790, 10970790
   MetaNetX MNXR103792

3. MAR02478, EC 1.1.1.330
   3-keto-eicosa-8,11,14,17-all-cis-tetraenoyl-CoA + H+ + NADPH → 3(S)-hydroxy-all-cis-8,11,14,17-eicosatetraenoyl-CoA + NADP+  (cytosol)
   Genes: HSD17B12
   Evidence: PMID 10970790, 10970790
   MetaNetX MNXR103794

4. MAR02480, EC 4.2.1.134
   3(S)-hydroxy-all-cis-8,11,14,17-eicosatetraenoyl-CoA → eicosa-(2E,8Z,11Z,14Z,17Z)-pentaenoyl-CoA + H2O  (cytosol)
   Genes: HACD3 or HIGD2A or HACD1 or HACD4 or HACD2
   Evidence: PMID 10970790, 10970790
   MetaNetX MNXR103795

5. MAR02482, EC 1.3.1.93
   eicosa-(2E,8Z,11Z,14Z,17Z)-pentaenoyl-CoA + H+ + NADPH → (8Z,11Z,14Z,17Z)-eicosatetraenoyl-CoA + NADP+  (cytosol)
   Genes: TECR or TECRL
   Evidence: PMID 10970790, 10970790
   MetaNetX MNXR103790

6. MAR02484, EC 1.14.19.-
   (8Z,11Z,14Z,17Z)-eicosatetraenoyl-CoA + H+ + NADPH + O2 → (5Z,8Z,11Z,14Z,17Z)-eicosapentaenoyl-CoA + 2 H2O + NADP+  (cytosol)
   Genes: FADS2 or FADS1 or FADS3

7. MAR02486, EC 2.3.1.199
   (5Z,8Z,11Z,14Z,17Z)-eicosapentaenoyl-CoA + H+ + malonyl-CoA → 3-oxo-docosa-7,10,13,16,19-all-cis-pentaenoyl-CoA + CO2 + CoA  (cytosol)
   Genes: ELOVL5 or ELOVL1 or ELOVL4 or ELOVL3 or ELOVL7 or ELOVL6 or ELOVL2
   Evidence: PMID 10970790, 10970790
   MetaNetX MNXR103797

8. MAR02489, EC 1.1.1.330
   3-oxo-docosa-7,10,13,16,19-all-cis-pentaenoyl-CoA + H+ + NADPH → 3(S)-hydroxy-docosa-7,10,13,16,19-all-cis-pentaenoyl-CoA + NADP+  (cytosol)
   Genes: HSD17B12
   Evidence: PMID 10970790, 10970790
   MetaNetX MNXR103798

9. MAR02491, EC 4.2.1.134
   3(S)-hydroxy-docosa-7,10,13,16,19-all-cis-pentaenoyl-CoA → 2-trans-7,10,13,16,19-all-cis-docosahexaenoyl-CoA + H2O  (cytosol)
   Genes: HACD3 or HIGD2A or HACD1 or HACD4 or HACD2
   Evidence: PMID 10970790, 10970790
   MetaNetX MNXR103799

10. MAR02493, EC 1.3.1.93
   2-trans-7,10,13,16,19-all-cis-docosahexaenoyl-CoA + H+ + NADPH → (7Z,10Z,13Z,16Z,19Z)-docosapentaenoyl-CoA + NADP+  (cytosol)
   Genes: TECR or TECRL
   Evidence: PMID 10970790, 10970790
   MetaNetX MNXR103796

11. MAR02495
   (7Z,10Z,13Z,16Z,19Z)-docosapentaenoyl-CoA + H+ + NADPH + O2 → (4Z,7Z,10Z,13Z,16Z,19Z)-docosahexaenoyl-CoA + 2 H2O + NADP+  (cytosol) Closed in the default model.

12. MAR02497, EC 2.3.1.199
   (7Z,10Z,13Z,16Z,19Z)-docosapentaenoyl-CoA + H+ + malonyl-CoA → 3-oxo-tetracosa-9,12,15,18,21-all-cis-pentaenoyl-CoA + CO2 + CoA  (cytosol)
   Genes: ELOVL5 or ELOVL1 or ELOVL4 or ELOVL3 or ELOVL7 or ELOVL6 or ELOVL2
   Evidence: PMID 10970790, 10970790
   MetaNetX MNXR103801 Closed in the default model.

13. MAR02499, EC 1.1.1.330
   3-oxo-tetracosa-9,12,15,18,21-all-cis-pentaenoyl-CoA + H+ + NADPH → 3(S)-hydroxy-tetracosa-9,12,15,18,21-all-cis-pentaenoyl-CoA + NADP+  (cytosol)
   Genes: HSD17B12
   Evidence: PMID 10970790, 10970790
   MetaNetX MNXR103802

14. MAR02501, EC 4.2.1.134
   3(S)-hydroxy-tetracosa-9,12,15,18,21-all-cis-pentaenoyl-CoA → 2-trans-9,12,15,18,21-all-cis-tetracosahexaenoyl-CoA + H2O  (cytosol)
   Genes: HACD3 or HIGD2A or HACD1 or HACD4 or HACD2
   Evidence: PMID 10970790, 10970790
   MetaNetX MNXR103803

15. MAR02503, EC 1.3.1.93
   2-trans-9,12,15,18,21-all-cis-tetracosahexaenoyl-CoA + H+ + NADPH → (9Z,12Z,15Z,18Z,21Z)-tetracosapentaenoyl-CoA + NADP+  (cytosol)
   Genes: TECR or TECRL
   Evidence: PMID 10970790, 10970790
   MetaNetX MNXR103800

16. MAR02505, EC 1.14.19.3
   (9Z,12Z,15Z,18Z,21Z)-tetracosapentaenoyl-CoA + H+ + NADH + O2 → (6Z,9Z,12Z,15Z,18Z,21Z)-tetracosahexaenoyl-CoA + 2 H2O + NAD+  (cytosol)
   Genes: FADS2 or FADS1 or FADS3

17. MAR02515, EC 2.3.1.199
   (8Z,11Z,14Z,17Z)-eicosatetraenoyl-CoA + H+ + malonyl-CoA → 3-oxo-docosa-10,13,16,19-all-cis-tetraenoyl-CoA + CO2 + CoA  (cytosol)
   Genes: ELOVL5 or ELOVL1 or ELOVL4 or ELOVL3 or ELOVL7 or ELOVL6 or ELOVL2
   Evidence: PMID 10970790, 10970790
   MetaNetX MNXR103821

18. MAR02516, EC 1.1.1.330
   3-oxo-docosa-10,13,16,19-all-cis-tetraenoyl-CoA + H+ + NADPH → 3(S)-hydroxy-docosa-10,13,16,19-all-cis-tetraenoyl-CoA + NADP+  (cytosol)
   Genes: HSD17B12
   Evidence: PMID 10970790, 10970790
   MetaNetX MNXR103822

19. MAR02518, EC 4.2.1.134
   3(S)-hydroxy-docosa-10,13,16,19-all-cis-tetraenoyl-CoA → H2O + trans,cis,cis,cis,cis-2,10,13,16,19-docosapentaenoyl-CoA  (cytosol)
   Genes: HACD3 or HIGD2A or HACD1 or HACD4 or HACD2
   Evidence: PMID 10970790, 10970790
   MetaNetX MNXR103823

20. MAR02520, EC 1.3.1.93
   H+ + NADPH + trans,cis,cis,cis,cis-2,10,13,16,19-docosapentaenoyl-CoA → 10,13,16,19-docosatetraenoyl-CoA + NADP+  (cytosol)
   Genes: TECR or TECRL
   Evidence: PMID 10970790, 10970790
   MetaNetX MNXR103820

21. MAR02522, EC 2.3.1.199
   10,13,16,19-docosatetraenoyl-CoA + H+ + malonyl-CoA → 3-oxo-tetracosa-12,15,18,21-all-cis-tetraenoyl-CoA + CO2 + CoA  (cytosol)
   Genes: ELOVL5 or ELOVL1 or ELOVL4 or ELOVL3 or ELOVL7 or ELOVL6 or ELOVL2
   Evidence: PMID 10970790, 10970790
   MetaNetX MNXR103825

22. MAR02524, EC 1.1.1.330
   3-oxo-tetracosa-12,15,18,21-all-cis-tetraenoyl-CoA + H+ + NADPH → 3(S)-hydroxy-tetracosa-12,15,18,21-all-cis-tetraenoyl-CoA + NADP+  (cytosol)
   Genes: HSD17B12
   Evidence: PMID 10970790, 10970790
   MetaNetX MNXR103826

23. MAR02526, EC 4.2.1.134
   3(S)-hydroxy-tetracosa-12,15,18,21-all-cis-tetraenoyl-CoA → H2O + trans,cis,cis,cis,cis-2,12,15,18,21-tetracosapentaenoyl-CoA  (cytosol)
   Genes: HACD3 or HIGD2A or HACD1 or HACD4 or HACD2
   Evidence: PMID 10970790, 10970790
   MetaNetX MNXR103827

24. MAR02528, EC 1.3.1.93
   H+ + NADPH + trans,cis,cis,cis,cis-2,12,15,18,21-tetracosapentaenoyl-CoA → 12,15,18,21-tetracosatetraenoyl-CoA + NADP+  (cytosol)
   Genes: TECR or TECRL
   Evidence: PMID 10970790, 10970790
   MetaNetX MNXR103824

25. MAR02510, EC 1.3.3.6
   (6Z,9Z,12Z,15Z,18Z,21Z)-tetracosahexaenoyl-CoA + O2 → delta2-THA-CoA + H2O2  (peroxisome)
   Genes: ACOX3 or ACOX1
   Evidence: PMID 11734209, 11734209

26. MAR02511, EC 4.2.1.17
   delta2-THA-CoA + H2O → 3-hydroxy-THA-CoA  (peroxisome)
   Genes: HADHA and EHHADH and ECI1 and ECI2
   Evidence: PMID 11734209, 11734209

27. MAR02512, EC 1.1.1.35, 1.1.1.211
   3-hydroxy-THA-CoA + NAD+ → 3-keto-THA-CoA + H+ + NADH  (peroxisome)
   Genes: ACAA1 and EHHADH and HSD17B4
   Evidence: PMID 11734209, 11734209

28. MAR02513, EC 2.3.1.16
   3-keto-THA-CoA + CoA → (4Z,7Z,10Z,13Z,16Z,19Z)-docosahexaenoyl-CoA + acetyl-CoA  (peroxisome)
   Genes: ACAA1 and MYO5B
   Evidence: PMID 11734209, 11734209
   KEGG R07937

29. MAR02530, EC 2.3.1.199
   H+ + linolenoyl-CoA + malonyl-CoA → 3-oxoeicosa-cis,cis,cis-11,14,17-trienoyl-CoA + CO2 + CoA  (cytosol)
   Genes: ELOVL5 or ELOVL1 or ELOVL4 or ELOVL3 or ELOVL7 or ELOVL6 or ELOVL2
   Evidence: PMID 10970790, 10970790
   MetaNetX MNXR103812

30. MAR02533, EC 1.1.1.330
   3-oxoeicosa-cis,cis,cis-11,14,17-trienoyl-CoA + H+ + NADPH → (3S)-hydroxy-eicosa-cis,cis,cis-11,14,17-trienoyl-CoA + NADP+  (cytosol)
   Genes: HSD17B12
   Evidence: PMID 10970790, 10970790
   MetaNetX MNXR103813

31. MAR02535, EC 4.2.1.134
   (3S)-hydroxy-eicosa-cis,cis,cis-11,14,17-trienoyl-CoA → H2O + trans,cis,cis,cis-2,11,14,17-eicosatetraenoyl-CoA  (cytosol)
   Genes: HACD3 or HIGD2A or HACD1 or HACD4 or HACD2
   Evidence: PMID 10970790, 10970790
   MetaNetX MNXR103814

32. MAR02537, EC 1.3.1.93
   H+ + NADPH + trans,cis,cis,cis-2,11,14,17-eicosatetraenoyl-CoA → (11Z,14Z,17Z)-eicosatrienoyl-CoA + NADP+  (cytosol)
   Genes: TECR or TECRL
   Evidence: PMID 10970790, 10970790
   MetaNetX MNXR103815

33. MAR02540, EC 2.3.1.199
   (11Z,14Z,17Z)-eicosatrienoyl-CoA + H+ + malonyl-CoA → 3-oxo-docosa-13,16,19-all-cis-trienoyl-CoA + CO2 + CoA  (cytosol)
   Genes: ELOVL5 or ELOVL1 or ELOVL4 or ELOVL3 or ELOVL7 or ELOVL6 or ELOVL2
   Evidence: PMID 10970790, 10970790
   MetaNetX MNXR103821

34. MAR02541, EC 1.1.1.330
   3-oxo-docosa-13,16,19-all-cis-trienoyl-CoA + H+ + NADPH → 3(S)-hydroxy-docosa-13,16,19-all-cis-trienoyl-CoA + NADP+  (cytosol)
   Genes: HSD17B12
   Evidence: PMID 10970790, 10970790
   MetaNetX MNXR103822

35. MAR02542, EC 4.2.1.134
   3(S)-hydroxy-docosa-13,16,19-all-cis-trienoyl-CoA → H2O + trans,cis,cis,cis-2,13,16,19-docosatetraenoyl-CoA  (cytosol)
   Genes: HACD3 or HIGD2A or HACD1 or HACD4 or HACD2
   Evidence: PMID 10970790, 10970790
   MetaNetX MNXR103823

36. MAR02543, EC 1.3.1.93
   H+ + NADPH + trans,cis,cis,cis-2,13,16,19-docosatetraenoyl-CoA → 13,16,19-docosatrienoyl-CoA + NADP+  (cytosol)
   Genes: TECR or TECRL
   Evidence: PMID 10970790, 10970790
   MetaNetX MNXR103820

37. MAR02544, EC 1.13.11.34
   EPA + O2 → 5(S)-HpEPE  (cytosol)
   Genes: ALOX5
   Evidence: PMID 10617998
   MetaNetX MNXR103921

38. MAR02545
   5(S)-HEPE + H2O ⇌ 5(S)-HpEPE + 2 H+  (cytosol)
   Evidence: PMID 6330066
   MetaNetX MNXR103927

39. MAR02549
   5(S)-HpEPE ⇌ H2O + leukotriene A5  (cytosol)
   Evidence: PMID 8847485
   MetaNetX MNXR103922

40. MAR02550
   H2O + leukotriene A5 → 5,12-dihydroxy-(6E)-LTB5  (cytosol)
   Evidence: PMID 8847485
   MetaNetX MNXR103926

41. MAR02551, EC 3.3.2.6
   H2O + leukotriene A5 ⇌ leukotriene B5  (cytosol)
   Genes: LTA4H
   Evidence: PMID 6330066, 6096400
   MetaNetX MNXR103925

42. MAR02553, EC 1.14.13.30
   H+ + leukotriene B5 + NADPH + O2 → 20-hydroxy-LTB5 + H2O + NADP+  (cytosol)
   Genes: CYP4F11 or CYP4F22 or CYP4F2 or CYP4F8 or CYP4F3
   Evidence: PMID 8847485
   MetaNetX MNXR103937

43. MAR02552, EC 4.4.1.20
   GSH + leukotriene A5 ⇌ leukotriene C5  (cytosol)
   Genes: LTC4S
   Evidence: PMID 6096400, 6330066
   MetaNetX MNXR103929

44. MAR02556, EC 2.3.2.2
   H2O + leukotriene C5 ⇌ glutamate + leukotriene D5  (cytosol)
   Genes: GGT5 or GGT1 or GGTLC2 or GGT7 or GGT2P or GGT6 or GGTLC3
   Evidence: PMID 6096400, 6330066
   MetaNetX MNXR103928

45. MAR02546, EC 1.1.1.184
   5(S)-HEPE + NADP+ ⇌ 5-oxo-EPE + H+ + NADPH  (cytosol)
   Genes: DHRS4 or CBR1 or CBR3
   Evidence: PMID 8847485
   MetaNetX MNXR103935

46. MAR02548, EC 1.1.1.184
   5(S)-HEPE + NADP+ ⇌ 5-oxo-EPE + H+ + NADPH  (peroxisome)
   Genes: DHRS4 or CBR1 or CBR3
   Evidence: PMID 8847485
   MetaNetX MNXR103935

47. MAR02555, EC 1.14.13.30
   H+ + leukotriene B5 + NADPH + O2 → 20-hydroxy-LTB5 + H2O + NADP+  (endoplasmic reticulum)
   Genes: CYP4F11 or CYP4F22 or CYP4F2 or CYP4F8 or CYP4F3
   Evidence: PMID 8847485
   MetaNetX MNXR103937

48. MAR02557, EC 1.14.99.1
   EPA + O2 → 15(R)-HpEPE  (cytosol)
   Genes: PTGS2 or PTGS1
   Evidence: PMID 11034610
   MetaNetX MNXR103923

49. MAR02558
   15(R)-HpEPE → 15(S)-HpEPE  (cytosol) Closed in the default model.

50. MAR02560
   15(R)-HEPE + H2O ⇌ 15(R)-HpEPE + 2 H+  (cytosol)

51. MAR02559
   15(S)-HEPE + H2O → 15(S)-HpEPE + 2 H+  (cytosol)
   Evidence: PMID 11034610
   MetaNetX MNXR103924 Closed in the default model.

52. MAR02561, EC 1.13.11.34
   15(R)-HEPE + O2 → 5(S),6(S)-epoxy-15(R)-HEPE + H2O  (cytosol)
   Genes: ALOX5
   MetaNetX MNXR103931

53. MAR02562, EC 3.3.2.9, 3.3.2.10
   5(S),6(S)-epoxy-15(R)-HEPE + H2O → 15-epi-lipoxin B5  (cytosol)
   Genes: EPHX2 or EPHX1
   Evidence: PMID 11034610
   MetaNetX MNXR103933

54. MAR02563, EC 3.3.2.9, 3.3.2.10
   5(S),6(S)-epoxy-15(R)-HEPE + H2O → 15-epi-lipoxin A5  (cytosol)
   Genes: EPHX2 or EPHX1
   Evidence: PMID 11034610
   MetaNetX MNXR103934

55. MAR02565, EC 1.13.11.34
   EPA + O2 → 5(S)-HpEPE  (nucleus)
   Genes: ALOX5
   Evidence: PMID 10617998
   MetaNetX MNXR103921

56. MAR02566, EC 1.14.99.1
   EPA + O2 → 15(R)-HpEPE  (nucleus)
   Genes: PTGS2 or PTGS1
   Evidence: PMID 11034610
   MetaNetX MNXR103923

57. MAR02567
   15(R)-HEPE + H2O ⇌ 15(R)-HpEPE + 2 H+  (nucleus)

58. MAR02568, EC 1.13.11.34
   15(R)-HEPE + O2 → 5(S),6(S)-epoxy-15(R)-HEPE + H2O  (nucleus)
   Genes: ALOX5
   Evidence: PMID 11034610
   MetaNetX MNXR103931

59. MAR02570, EC 1.14.99.1
   EPA + O2 → 15(R)-HpEPE  (endoplasmic reticulum)
   Genes: PTGS2 or PTGS1
   Evidence: PMID 11034610
   MetaNetX MNXR103923

60. MAR02571
   15(R)-HEPE + H2O ⇌ 15(R)-HpEPE + 2 H+  (endoplasmic reticulum)

61. MAR02572, EC 1.13.11.34
   15(R)-HEPE + O2 → 5(S),6(S)-epoxy-15(R)-HEPE + H2O  (endoplasmic reticulum)
   Genes: ALOX5
   Evidence: PMID 11034610
   MetaNetX MNXR103931

62. MAR02573, EC 3.3.2.9, 3.3.2.10
   5(S),6(S)-epoxy-15(R)-HEPE + H2O → 15-epi-lipoxin A5  (endoplasmic reticulum)
   Genes: EPHX2 or EPHX1
   Evidence: PMID 11034610
   MetaNetX MNXR103934

63. MAR02574, EC 3.3.2.9, 3.3.2.10
   5(S),6(S)-epoxy-15(R)-HEPE + H2O → 15-epi-lipoxin B5  (endoplasmic reticulum)
   Genes: EPHX2 or EPHX1
   Evidence: PMID 11034610
   MetaNetX MNXR103933

64. MAR02576, EC 1.14.99.1
   EPA + O2 → 15(R)-HpEPE  (peroxisome)
   Genes: PTGS2 or PTGS1
   Evidence: PMID 11034610
   MetaNetX MNXR103923

65. MAR02577
   15(R)-HEPE + H2O ⇌ 15(R)-HpEPE + 2 H+  (peroxisome)

66. MAR02578, EC 1.13.11.34
   15(R)-HEPE + O2 → 5(S),6(S)-epoxy-15(R)-HEPE + H2O  (peroxisome)
   Genes: ALOX5
   MetaNetX MNXR103931

67. MAR02579, EC 3.3.2.9, 3.3.2.10
   5(S),6(S)-epoxy-15(R)-HEPE + H2O → 15-epi-lipoxin A5  (peroxisome)
   Genes: EPHX2 or EPHX1
   Evidence: PMID 11034610
   MetaNetX MNXR103934

68. MAR02580, EC 3.3.2.9, 3.3.2.10
   5(S),6(S)-epoxy-15(R)-HEPE + H2O → 15-epi-lipoxin B5  (peroxisome)
   Genes: EPHX2 or EPHX1
   Evidence: PMID 11034610
   MetaNetX MNXR103933

69. MAR02581, EC 1.14.99.1
   EPA + H+ + NADPH + 2 O2 → H2O + NADP+ + PGH3  (cytosol)
   Genes: PTGS2 or PTGS1 or TBCB Closed in the default model.

70. MAR02583, EC 5.3.99.3
   PGH3 → prostaglandin E3  (cytosol)
   Genes: PTGES3 or PTGES2 or PTGES
   Evidence: PMID 12234478
   MetaNetX MNXR103930 Closed in the default model.

71. MAR02582, EC 1.14.99.1
   EPA + H+ + NADPH + 2 O2 → H2O + NADP+ + PGH3  (nucleus)
   Genes: PTGS2 or PTGS1 or TBCB Closed in the default model.

72. MAR02584, EC 5.3.99.3
   PGH3 → prostaglandin E3  (nucleus)
   Genes: PTGES3 or PTGES2 or PTGES
   Evidence: PMID 12234478
   MetaNetX MNXR103930 Closed in the default model.

73. MAR02586, EC 1.13.11.34
   (18R)-HEPE + O2 → 5,6-epoxy,(18R)-HEPE + H2O  (cytosol)
   Genes: ALOX5
   MetaNetX MNXR103936

74. MAR02587
   5,12,18R-TriHEPE ⇌ 5,6-epoxy,(18R)-HEPE + H2O  (cytosol)
   Evidence: PMID 11034610
   MetaNetX MNXR103932

75. MAR02588, EC 1.13.11.34
   (18R)-hydroxy-(5Z,8Z,11Z,14Z,16E)-eicosapentaenoic acid + O2 ⇌ 5,6-epoxy,(18R)-HEPE + H2O  (cytosol)
   Genes: ALOX5
   Evidence: PMID 11034610
   MetaNetX MNXR103936

Subsystem: Omega-3 fatty acid metabolism